Pathway: O-Antigen nucleotide sugar biosynthesis - Providencia stuartii ATCC 33672
KEGG pathway psx00541
Organism: Providencia stuartii ATCC 33672 (Prokaryotes > Bacteria > Enterobacteria > Providencia)
Genes are placed on KEGG's reference pathway by orthology. The organism may not use every step.
Class: Metabolism > Glycan biosynthesis and metabolism

Und-P-alpha-L-Ara4N biosynthesis, UDP-Glc => UDP-L-Ara4FN => Und-P-alpha-L-Ara4N (module M00761, complete in this genome):
Step 1: UDP-glucose => UDP-glucuronate. UDP-glucose + H2O + 2 NAD+ <=> UDP-glucuronate + 2 NADH + 2 H+ (R00286, EC 1.1.1.22). Catalysed by UDPglucose 6-dehydrogenase: DR96_1017, DR96_1068.
Step 2: UDP-glucuronate => UDP-L-Ara4O. UDP-glucuronate + NAD+ <=> UDP-L-Ara4O + CO2 + NADH + H+ (R07658, EC 1.1.1.305). Catalysed by UDP-4-amino-4-deoxy-L-arabinose formyltransferase / UDP-glucuronic acid dehydrogenase (UDP-4-keto-hexauronic acid decarboxylating): DR96_2785.
Step 3: UDP-L-Ara4O => UDP-L-Ara4N. UDP-L-Ara4O + L-Glutamate <=> UDP-L-Ara4N + 2-Oxoglutarate (R07659, EC 2.6.1.87). Catalysed by UDP-4-amino-4-deoxy-L-arabinose-oxoglutarate aminotransferase: DR96_2783.
Step 4: UDP-L-Ara4N => UDP-L-Ara4FN. 10-Formyltetrahydrofolate + UDP-L-Ara4N <=> Tetrahydrofolate + UDP-L-Ara4FN (R07660, EC 2.1.2.13). Catalysed by UDP-4-amino-4-deoxy-L-arabinose formyltransferase / UDP-glucuronic acid dehydrogenase (UDP-4-keto-hexauronic acid decarboxylating): DR96_2785.
Step 5: UDP-L-Ara4FN => Undecaprenyl phosphate alpha-L-Ara4FN. UDP-L-Ara4FN + di-trans,poly-cis-Undecaprenyl phosphate <=> Undecaprenyl phosphate alpha-L-Ara4FN + UDP (R07661, EC 2.4.2.53). Catalysed by undecaprenyl-phosphate 4-deoxy-4-formamido-L-arabinose transferase: arnC (DR96_2784).
Step 6: Undecaprenyl phosphate alpha-L-Ara4FN => Undecaprenyl phosphate alpha-L-Ara4N. Undecaprenyl phosphate alpha-L-Ara4FN + H2O <=> Undecaprenyl phosphate alpha-L-Ara4N + Formate (R07662, EC 3.5.1.-). Catalysed by undecaprenyl phosphate-alpha-L-ara4FN deformylase: DR96_2786.

ADP-LDmanHep biosynthesis, sedoheptulose-7P => ADP-LDmanHep (module M00064, complete in this genome):
Step 1: Sedoheptulose 7-phosphate <=> D-glycero-beta-D-manno-Heptose 7-phosphate (R05645, EC 5.3.1.28). Catalysed by D-sedoheptulose 7-phosphate isomerase: gmhA (DR96_2046).
Step 2: D-glycero-beta-D-manno-Heptose 7-phosphate => D-glycero-beta-D-manno-Heptose 1,7-bisphosphate. ATP + D-glycero-beta-D-manno-Heptose 7-phosphate <=> ADP + D-glycero-beta-D-manno-Heptose 1,7-bisphosphate (R05646, EC 2.7.1.167). Catalysed by D-beta-D-heptose 7-phosphate kinase / D-beta-D-heptose 1-phosphate adenosyltransferase: rfaE (DR96_395).
Step 3: D-glycero-beta-D-manno-Heptose 1,7-bisphosphate => D-glycero-beta-D-manno-Heptose 1-phosphate. D-glycero-beta-D-manno-Heptose 1,7-bisphosphate + H2O <=> D-glycero-beta-D-manno-Heptose 1-phosphate + Orthophosphate (R05647, EC 3.1.3.82). Catalysed by D-glycero-D-manno-heptose 1,7-bisphosphate phosphatase: gmhB (DR96_258).
Step 4: D-glycero-beta-D-manno-Heptose 1-phosphate => ADP-D-glycero-beta-D-manno-heptose. ATP + D-glycero-beta-D-manno-Heptose 1-phosphate <=> Diphosphate + ADP-D-glycero-beta-D-manno-heptose (R05644, EC 2.7.7.70). Catalysed by D-beta-D-heptose 7-phosphate kinase / D-beta-D-heptose 1-phosphate adenosyltransferase: rfaE.
Step 5: ADP-D-glycero-beta-D-manno-heptose <=> ADP-L-glycero-beta-D-manno-heptose (R05176, EC 5.1.3.20). Catalysed by ADP-L-glycero-D-manno-heptose 6-epimerase: rfaD (DR96_1032).

CMP-KDO biosynthesis, ribulose-5P => CMP-KDO (module M00063, complete in this genome):
Step 1: D-Ribulose 5-phosphate <=> D-Arabinose 5-phosphate. D-Arabinose 5-phosphate <=> D-Ribulose 5-phosphate (R01530, EC 5.3.1.13). Catalysed by arabinose-5-phosphate isomerase: DR96_468.
Step 2: D-Arabinose 5-phosphate => 3-Deoxy-D-manno-octulosonate 8-phosphate. 3-Deoxy-D-manno-octulosonate 8-phosphate + Orthophosphate <=> Phosphoenolpyruvate + D-Arabinose 5-phosphate + H2O (R03254, EC 2.5.1.55). Catalysed by 2-dehydro-3-deoxyphosphooctonate aldolase (KDO 8-P synthase): kdsA (DR96_2917).
Step 3: 3-Deoxy-D-manno-octulosonate 8-phosphate => 3-Deoxy-D-manno-octulosonate. 3-Deoxy-D-manno-octulosonate 8-phosphate + H2O <=> 3-Deoxy-D-manno-octulosonate + Orthophosphate (R03350, EC 3.1.3.45). Catalysed by 3-deoxy-D-manno-octulosonate 8-phosphate phosphatase (KDO 8-P phosphatase): kdsC (DR96_469).
Step 4: 3-Deoxy-D-manno-octulosonate => CMP-3-deoxy-D-manno-octulosonate. CTP + 3-Deoxy-D-manno-octulosonate <=> Diphosphate + CMP-3-deoxy-D-manno-octulosonate (R03351, EC 2.7.7.38). Catalysed by 3-deoxy-manno-octulosonate cytidylyltransferase (CMP-KDO synthetase): kdsB (DR96_2403).

dTDP-D-Fuc4NAc biosynthesis, Glc-1P => dTDP-D-Fuc4NAc (module M01025, complete in this genome):
Step 1: D-Glucose 1-phosphate => dTDP-glucose. dTTP + D-Glucose 1-phosphate <=> Diphosphate + dTDP-glucose (R02328, EC 2.7.7.24). Catalysed by glucose-1-phosphate thymidylyltransferase: rfbA (DR96_1006), rfbA (DR96_847).
Step 2: dTDP-glucose => dTDP-4-oxo-6-deoxy-D-glucose. dTDP-glucose <=> dTDP-4-oxo-6-deoxy-D-glucose + H2O (R06513, EC 4.2.1.46). Catalysed by dTDP-glucose 4,6-dehydratase: rfbB (DR96_1005), rfbB (DR96_848).
Step 3: dTDP-4-oxo-6-deoxy-D-glucose => dTDP-4-amino-4,6-dideoxy-D-galactose. dTDP-4-amino-4,6-dideoxy-D-galactose + 2-Oxoglutarate <=> dTDP-4-oxo-6-deoxy-D-glucose + L-Glutamate (R04438, EC 2.6.1.59). Catalysed by dTDP-4-amino-4,6-dideoxygalactose transaminase: wecE (DR96_845).
Step 4: dTDP-4-amino-4,6-dideoxy-D-galactose => dTDP-4-acetamido-4,6-dideoxy-alpha-D-galactose. Acetyl-CoA + dTDP-4-amino-4,6-dideoxy-D-galactose <=> CoA + dTDP-4-acetamido-4,6-dideoxy-alpha-D-galactose (R10142, EC 2.3.1.210). Catalysed by dTDP-4-amino-4,6-dideoxy-D-galactose acyltransferase: wecD (DR96_846).

UDP-ManNAcA biosynthesis, UDP-GlcNAc => UDP-ManNAcA (module M01014, complete in this genome):
Step 1: UDP-N-acetyl-alpha-D-glucosamine <=> UDP-N-acetyl-D-mannosamine (R00420, EC 5.1.3.14). Catalysed by UDP-N-acetylglucosamine 2-epimerase (non-hydrolysing): DR96_850.
Step 2: UDP-N-acetyl-D-mannosamine => UDP-N-acetyl-D-mannosaminouronate. UDP-N-acetyl-D-mannosamine + 2 NAD+ + H2O <=> UDP-N-acetyl-D-mannosaminouronate + 2 NADH + 2 H+ (R03317, EC 1.1.1.336). Catalysed by UDP-N-acetyl-D-mannosaminuronic acid dehydrogenase: DR96_849.

GDP-DDmanHep biosynthesis, sedoheptulose-7P => GDP-DDmanHep (module M01028, partly present):
Step 1: Sedoheptulose 7-phosphate <=> D-glycero-alpha-D-manno-Heptose 7-phosphate (R09769, EC 5.3.1.28). Catalysed by D-sedoheptulose 7-phosphate isomerase: gmhA.
Step 2: D-glycero-alpha-D-manno-Heptose 7-phosphate => D-glycero-alpha-D-manno-Heptose 1,7-bisphosphate. Reaction R09770. No gene is listed for this step.
Step 3: D-glycero-alpha-D-manno-Heptose 1,7-bisphosphate => D-glycero-alpha-D-manno-Heptose 1-phosphate. D-glycero-alpha-D-manno-Heptose 1,7-bisphosphate + H2O <=> D-glycero-alpha-D-manno-Heptose 1-phosphate + Orthophosphate (R09771, EC 3.1.3.83). Catalysed by D-glycero-D-manno-heptose 1,7-bisphosphate phosphatase: gmhB.
Step 4: D-glycero-alpha-D-manno-Heptose 1-phosphate => GDP-D-glycero-alpha-D-manno-heptose. Reaction R09772. No gene is listed for this step.

Further reactions:
  dTDP-4-amino-4,6-dideoxy-D-glucose => dTDP-4-acetamido-4,6-dideoxy-D-glucose. Acetyl-CoA + dTDP-4-amino-4,6-dideoxy-D-glucose <=> CoA + dTDP-4-acetamido-4,6-dideoxy-D-glucose (R10174, EC 2.3.1.209). Catalysed by dTDP-4-amino-4,6-dideoxy-D-glucose acyltransferase: DR96_1023.
  D-Mannose 1-phosphate <=> GDP-mannose. GTP + D-Mannose 1-phosphate <=> Diphosphate + GDP-mannose (R00885, EC 2.7.7.13). Catalysed by mannose-1-phosphate guanylyltransferase: DR96_1015.
  D-Glucose 1-phosphate <=> UDP-glucose. UTP + D-Glucose 1-phosphate <=> Diphosphate + UDP-glucose (R00289, EC 2.7.7.9). Catalysed by UTP--glucose-1-phosphate uridylyltransferase: galU (DR96_1966), galU (DR96_3277).
  N-Acetyl-alpha-D-glucosamine 1-phosphate => UDP-N-acetyl-alpha-D-glucosamine. UTP + N-Acetyl-alpha-D-glucosamine 1-phosphate <=> Diphosphate + UDP-N-acetyl-alpha-D-glucosamine (R00416, EC 2.7.7.23). Catalysed by bifunctional UDP-N-acetylglucosamine pyrophosphorylase / glucosamine-1-phosphate N-acetyltransferase: glmU (DR96_1130).

Modules complete in this genome:
  CMP-KDO biosynthesis, ribulose-5P => CMP-KDO (M00063)
  ADP-LDmanHep biosynthesis, sedoheptulose-7P => ADP-LDmanHep (M00064)
  Und-P-alpha-L-Ara4N biosynthesis, UDP-Glc => UDP-L-Ara4FN => Und-P-alpha-L-Ara4N (M00761)
  UDP-ManNAcA biosynthesis, UDP-GlcNAc => UDP-ManNAcA (M01014)
  dTDP-D-Fuc4NAc biosynthesis, Glc-1P => dTDP-D-Fuc4NAc (M01025)
